EMBL GEMs Sediminibacterium salmoneum NBRC 103935: Glycerophospholipid metabolism
Organism: Sediminibacterium salmoneum NBRC 103935
116 reactions and 11 genes.
The model file names no subsystems; reactions are grouped by the subsystem or pathway that their identifiers have in BiGG, VMH, KEGG or MetaCyc, so a group may be only a fragment of its pathway.

1. 2-acyl-glycerophospho-ethanolamine acyltransferase (n-C16:0), EC 2.3.1.40
   2-Acyl-sn-glycero-3-phosphoethanolamine (n-C16:0) + ATP + Hexadecanoate (n-C16:0) -> AMP + Phosphatidylethanolamine (dihexadecanoyl, n-C16:0) + Diphosphate  (cytosol)
   Genes: WP_026750742.1

2. 2-acyl-glycerophospho-ethanolamine acyltransferase (n-C16:1)
   2-Acyl-sn-glycero-3-phosphoethanolamine (n-C16:1) + ATP + Hexadecenoate (n-C16:1) -> AMP + Phosphatidylethanolamine (dihexadec-9enoyl, n-C16:1) + Diphosphate  (cytosol)
   Genes: WP_026750742.1

3. 2-acyl-glycerophospho-glycerol acyltransferase (n-C14:0)
   2-Acyl-sn-glycero-3-phosphoglycerol (n-C14:0) + ATP + Tetradecanoate (n-C14:0) -> AMP + Phosphatidylglycerol (ditetradecanoyl, n-C14:0) + Diphosphate  (cytosol)
   Genes: WP_026750742.1

4. 2-acyl-glycerophospho-glycerol acyltransferase (n-C16:0)
   2-Acyl-sn-glycero-3-phosphoglycerol (n-C16:0) + ATP + Hexadecanoate (n-C16:0) -> AMP + Phosphatidylglycerol (dihexadecanoyl, n-C16:0) + Diphosphate  (cytosol)
   Genes: WP_026750742.1

5. Acyl-(acyl carrier protein):phosphate acyltransferase (C12:0)
   Dodecanoyl-ACP (n-C12:0ACP) + H+ + Phosphate -> Acyl carrier protein + Dodecanoly-phosphate (n-C12:0)  (cytosol)
   Genes: WP_026763465.1

6. Acyl-phosphate:glycerol-3-phosphate acyltransferase (C12:0)
   Dodecanoly-phosphate (n-C12:0) + Glycerol 3-phosphate -> 1-dodecanoyl-sn-glycerol 3-phosphate + H+ + Phosphate  (cytosol)

7. 1-tetradecanoyl-sn-glycerol 3-phosphate O-acyltransferase (n-C12:0), EC 2.3.1.51
   1-dodecanoyl-sn-glycerol 3-phosphate + Dodecanoyl-ACP (n-C12:0ACP) -> Acyl carrier protein + 1,2-didodecanoyl-sn-glycerol 3-phosphate  (cytosol)
   Genes: WP_026763259.1

8. CDP-diacylglycerol synthetase (n-C12:0), EC 2.7.7.41
   CTP + H+ + 1,2-didodecanoyl-sn-glycerol 3-phosphate -> CDP-1,2-didodecanoylglycerol + Diphosphate  (cytosol)
   Genes: WP_026763590.1 or WP_026764734.1

9. Phosphatidylglycerol synthase (n-C12:0), EC 2.7.8.5
   CDP-1,2-didodecanoylglycerol + Glycerol 3-phosphate -> CMP + H+ + Phosphatidylglycerophosphate (didodecanoyl, n-C12:0)  (cytosol)

10. Phosphatidylglycerol phosphate phosphatase (n-C14:0), EC 3.1.3.27
   H2O + Phosphatidylglycerophosphate (didodecanoyl, n-C12:0) -> Phosphatidylglycerol (didodecanoyl, n-C12:0) + Phosphate  (cytosol)
   Genes: WP_026763631.1

11. Acyl-(acyl carrier protein):phosphate acyltransferase (C14:0)
   H+ + Myristoyl-ACP (n-C14:0ACP) + Phosphate -> Acyl carrier protein + Tetradecanoyl-phosphate (n-C14:0)  (cytosol)
   Genes: WP_026763465.1

12. Acyl-phosphate:glycerol-3-phosphate acyltransferase (C14:0)
   Glycerol 3-phosphate + Tetradecanoyl-phosphate (n-C14:0) -> 1-tetradecanoyl-sn-glycerol 3-phosphate + H+ + Phosphate  (cytosol)

13. 1-tetradecanoyl-sn-glycerol 3-phosphate O-acyltransferase (n-C14:0), EC 2.3.1.51
   1-tetradecanoyl-sn-glycerol 3-phosphate + Myristoyl-ACP (n-C14:0ACP) -> Acyl carrier protein + 1,2-ditetradecanoyl-sn-glycerol 3-phosphate  (cytosol)

14. CDP-diacylglycerol synthetase (n-C14:0), EC 2.7.7.41
   CTP + H+ + 1,2-ditetradecanoyl-sn-glycerol 3-phosphate -> CDP-1,2-ditetradecanoylglycerol + Diphosphate  (cytosol)
   Genes: WP_026763590.1 or WP_026764734.1

15. Phosphatidylglycerol synthase (n-C14:0)
   CDP-1,2-ditetradecanoylglycerol + Glycerol 3-phosphate -> CMP + H+ + Phosphatidylglycerophosphate (ditetradecanoyl, n-C14:0)  (cytosol)

16. Phosphatidylserine syntase (n-C14:0)
   CDP-1,2-ditetradecanoylglycerol + L-Serine -> CMP + H+ + Phosphatidylserine (ditetradecanoyl, n-C14:0)  (cytosol)
   Genes: WP_026763883.1

17. Phosphatidylserine decarboxylase (n-C14:0)
   H+ + Phosphatidylserine (ditetradecanoyl, n-C14:0) -> CO2 + Phosphatidylethanolamine (ditetradecanoyl, n-C14:0)  (cytosol)
   Genes: WP_026764735.1

18. Acyl-(acyl carrier protein):phosphate acyltransferase (C14:1)
   H+ + Phosphate + Cis-tetradec-7-enoyl-[acyl-carrier protein] (n-C14:1) -> Acyl carrier protein + Tetradecanoyl-phosphate (n-C14:1)  (cytosol)
   Genes: WP_026763465.1

19. Acylphosphatase (C14:1)
   H2O + Tetradecanoyl-phosphate (n-C14:1) -> 2 H+ + Phosphate + Tetradecenoate (n-C14:1)  (cytosol)

20. 2-acyl-glycerophospho-ethanolamine acyltransferase (n-C14:1)
   2-Acyl-sn-glycero-3-phosphoethanolamine (n-C14:1) + ATP + Tetradecenoate (n-C14:1) -> AMP + Phosphatidylethanolamine (ditetradec-7-enoyl, n-C14:1) + Diphosphate  (cytosol)
   Genes: WP_026750742.1

21. 2-acyl-glycerophospho-glycerol acyltransferase (n-C14:1)
   2-Acyl-sn-glycero-3-phosphoglycerol (n-C14:1) + ATP + Tetradecenoate (n-C14:1) -> AMP + Phosphatidylglycerol (ditetradec-7-enoyl, n-C14:1) + Diphosphate  (cytosol)
   Genes: WP_026750742.1

22. Acyl-(acyl carrier protein):phosphate acyltransferase (C16:0)
   H+ + Palmitoyl-ACP (n-C16:0ACP) + Phosphate -> Acyl carrier protein + Hexadecanoyl-phosphate (n-C16:0)  (cytosol)
   Genes: WP_026763465.1

23. Acyl-phosphate:glycerol-3-phosphate acyltransferase (C16:0)
   Glycerol 3-phosphate + Hexadecanoyl-phosphate (n-C16:0) -> 1-hexadecanoyl-sn-glycerol 3-phosphate + H+ + Phosphate  (cytosol)

24. 1-hexadecanoyl-sn-glycerol 3-phosphate O-acyltransferase (n-C16:0), EC 2.3.1.51
   1-hexadecanoyl-sn-glycerol 3-phosphate + Palmitoyl-ACP (n-C16:0ACP) -> Acyl carrier protein + 1,2-dihexadecanoyl-sn-glycerol 3-phosphate  (cytosol)
   Genes: WP_026763259.1

25. CDP-diacylglycerol synthetase (n-C16:0), EC 2.7.7.41
   CTP + H+ + 1,2-dihexadecanoyl-sn-glycerol 3-phosphate -> CDP-1,2-dihexadecanoylglycerol + Diphosphate  (cytosol)
   Genes: WP_026763590.1 or WP_026764734.1

26. Phosphatidylglycerol synthase (n-C16:0), EC 2.7.8.5
   CDP-1,2-dihexadecanoylglycerol + Glycerol 3-phosphate -> CMP + H+ + Phosphatidylglycerophosphate (dihexadecanoyl, n-C16:0)  (cytosol)

27. Phosphatidylserine syntase (n-C16:0), EC 2.7.8.8
   CDP-1,2-dihexadecanoylglycerol + L-Serine -> CMP + H+ + Phosphatidylserine (dihexadecanoyl, n-C16:0)  (cytosol)
   Genes: WP_026763883.1

28. Phosphatidylserine decarboxylase (n-C16:0), EC 4.1.1.65
   H+ + Phosphatidylserine (dihexadecanoyl, n-C16:0) -> CO2 + Phosphatidylethanolamine (dihexadecanoyl, n-C16:0)  (cytosol)
   Genes: WP_026764735.1

29. Acyl-(acyl carrier protein):phosphate acyltransferase (C16:1)
   H+ + Cis-hexadec-9-enoyl-[acyl-carrier protein] (n-C16:1) + Phosphate -> Acyl carrier protein + Hexadecanoyl-phosphate (n-C16:1)  (cytosol)
   Genes: WP_026763465.1

30. Acyl-phosphate:glycerol-3-phosphate acyltransferase (C16:1)
   Glycerol 3-phosphate + Hexadecanoyl-phosphate (n-C16:1) -> 1-hexadec-9-enoyl-sn-glycerol 3-phosphate + H+ + Phosphate  (cytosol)

31. 1-hexadec-7-enoyl-sn-glycerol 3-phosphate O-acyltransferase (n-C16:1), EC 2.3.1.51
   1-hexadec-9-enoyl-sn-glycerol 3-phosphate + Cis-hexadec-9-enoyl-[acyl-carrier protein] (n-C16:1) -> Acyl carrier protein + 1,2-dihexadec-9-enoyl-sn-glycerol 3-phosphate  (cytosol)
   Genes: WP_026763259.1

32. CDP-diacylglycerol synthetase (n-C16:1), EC 2.7.7.41
   CTP + H+ + 1,2-dihexadec-9-enoyl-sn-glycerol 3-phosphate -> CDP-1,2-dihexadec-9-enoylglycerol + Diphosphate  (cytosol)
   Genes: WP_026763590.1 or WP_026764734.1

33. Phosphatidylglycerol synthase (n-C16:1), EC 2.7.8.5
   CDP-1,2-dihexadec-9-enoylglycerol + Glycerol 3-phosphate -> CMP + H+ + Phosphatidylglycerophosphate (dihexadec-9-enoyl, n-C16:1)  (cytosol)

34. Phosphatidylglycerol phosphate phosphatase (n-C16:1), EC 3.1.3.27
   H2O + Phosphatidylglycerophosphate (dihexadec-9-enoyl, n-C16:1) -> Phosphatidylglycerol (dihexadec-9-enoyl, n-C16:1) + Phosphate  (cytosol)
   Genes: WP_026763631.1

35. Phosphatidylserine syntase (n-C16:1), EC 2.7.8.8
   CDP-1,2-dihexadec-9-enoylglycerol + L-Serine -> CMP + H+ + Phosphatidylserine (dihexadec-9-enoyl, n-C16:1)  (cytosol)
   Genes: WP_026763883.1

36. Phosphatidylserine decarboxylase (n-C16:1), EC 4.1.1.65
   H+ + Phosphatidylserine (dihexadec-9-enoyl, n-C16:1) -> CO2 + Phosphatidylethanolamine (dihexadec-9enoyl, n-C16:1)  (cytosol)
   Genes: WP_026764735.1

37. Acyl-(acyl carrier protein):phosphate acyltransferase (C18:0)
   H+ + Octadecanoyl-ACP (n-C18:0ACP) + Phosphate -> Acyl carrier protein + Octadecanoyl-phosphate (n-C18:0)  (cytosol)
   Genes: WP_026763465.1

38. Acyl-phosphate:glycerol-3-phosphate acyltransferase (C18:0)
   Glycerol 3-phosphate + Octadecanoyl-phosphate (n-C18:0) -> 1-octadecanoyl-sn-glycerol 3-phosphate + H+ + Phosphate  (cytosol)

39. 1-octadecanoyl-sn-glycerol 3-phosphate O-acyltransferase (n-C18:0), EC 2.3.1.51
   1-octadecanoyl-sn-glycerol 3-phosphate + Octadecanoyl-ACP (n-C18:0ACP) -> Acyl carrier protein + 1,2-dioctadecanoyl-sn-glycerol 3-phosphate  (cytosol)
   Genes: WP_026763259.1

40. CDP-diacylglycerol synthetase (n-C18:0), EC 2.7.7.41
   CTP + H+ + 1,2-dioctadecanoyl-sn-glycerol 3-phosphate -> CDP-1,2-dioctadecanoylglycerol + Diphosphate  (cytosol)
   Genes: WP_026763590.1 or WP_026764734.1

41. Phosphatidylglycerol synthase (n-C18:0), EC 2.7.8.5
   CDP-1,2-dioctadecanoylglycerol + Glycerol 3-phosphate -> CMP + H+ + Phosphatidylglycerophosphate (dioctadecanoyl, n-C18:0)  (cytosol)

42. Phosphatidylglycerol phosphate phosphatase (n-C18:0), EC 3.1.3.27
   H2O + Phosphatidylglycerophosphate (dioctadecanoyl, n-C18:0) -> Phosphatidylglycerol (dioctadecanoyl, n-C18:0) + Phosphate  (cytosol)
   Genes: WP_026763631.1

43. Phosphatidylserine syntase (n-C18:0), EC 2.7.8.8
   CDP-1,2-dioctadecanoylglycerol + L-Serine -> CMP + H+ + Phosphatidylserine (dioctadecanoyl, n-C18:0)  (cytosol)
   Genes: WP_026763883.1

44. Phosphatidylserine decarboxylase (n-C18:0), EC 4.1.1.65
   H+ + Phosphatidylserine (dioctadecanoyl, n-C18:0) -> CO2 + Phosphatidylethanolamine (dioctadecanoyl, n-C18:0)  (cytosol)
   Genes: WP_026764735.1

45. Acyl-(acyl carrier protein):phosphate acyltransferase (C18:1)
   H+ + Cis-octadec-11-enoyl-[acyl-carrier protein] (n-C18:1) + Phosphate -> Acyl carrier protein + Octadecanoyl-phosphate (n-C18:1)  (cytosol)
   Genes: WP_026763465.1

46. Acylphosphatase (C18:1)
   H2O + Octadecanoyl-phosphate (n-C18:1) -> 2 H+ + Octadecenoate (n-C18:1) + Phosphate  (cytosol)

47. 2-acyl-glycerophospho-ethanolamine acyltransferase (n-C18:1)
   2-Acyl-sn-glycero-3-phosphoethanolamine (n-C18:1) + ATP + Octadecenoate (n-C18:1) -> AMP + Phosphatidylethanolamine (dioctadec-11-enoyl, n-C18:1) + Diphosphate  (cytosol)
   Genes: WP_026750742.1

48. 2-acyl-glycerophospho-glycerol acyltransferase (n-C18:1)
   2-Acyl-sn-glycero-3-phosphoglycerol (n-C18:1) + ATP + Octadecenoate (n-C18:1) -> AMP + Phosphatidylglycerol (dioctadec-11-enoyl, n-C18:1) + Diphosphate  (cytosol)
   Genes: WP_026750742.1

49. Diacylglycerol kinase (n-C14:0)
   1,2-Diacyl-sn-glycerol (ditetradecanoyl, n-C14:0) + ATP -> ADP + H+ + 1,2-ditetradecanoyl-sn-glycerol 3-phosphate  (cytosol)

50. Diacylglycerol kinase (n-C14:1)
   1,2-Diacyl-sn-glycerol (ditetradec-7-enoyl, n-C14:1) + ATP -> ADP + H+ + 1,2-ditetradec-7-enoyl-sn-glycerol 3-phosphate  (cytosol)

51. CDP-diacylglycerol synthetase (n-C14:1), EC 2.7.7.41
   CTP + H+ + 1,2-ditetradec-7-enoyl-sn-glycerol 3-phosphate -> CDP-1,2-ditetradec-7-enoylglycerol + Diphosphate  (cytosol)
   Genes: WP_026764734.1

52. Phosphatidylglycerol synthase (n-C14:1)
   CDP-1,2-ditetradec-7-enoylglycerol + Glycerol 3-phosphate -> CMP + H+ + Phosphatidylglycerophosphate (ditetradec-7-enoyl, n-C14:1)  (cytosol)

53. Phosphatidylglycerol phosphate phosphatase (n-C14:1)
   H2O + Phosphatidylglycerophosphate (ditetradec-7-enoyl, n-C14:1) -> Phosphatidylglycerol (ditetradec-7-enoyl, n-C14:1) + Phosphate  (cytosol)
   Genes: WP_026763631.1

54. Diacylglycerol kinase (n-C16:1)
   1,2-Diacyl-sn-glycerol (dihexadec-9-enoyl, n-C16:1) + ATP -> ADP + H+ + 1,2-dihexadec-9-enoyl-sn-glycerol 3-phosphate  (cytosol)

55. Diacylglycerol kinase (n-C18:1)
   1,2-Diacyl-sn-glycerol (dioctadec-11-enoyl, n-C18:1) + ATP -> ADP + H+ + 1,2-dioctadec-11-enoyl-sn-glycerol 3-phosphate  (cytosol)

56. CDP-diacylglycerol synthetase (n-C18:1), EC 2.7.7.41
   CTP + H+ + 1,2-dioctadec-11-enoyl-sn-glycerol 3-phosphate -> CDP-1,2-dioctadec-11-enoylglycerol + Diphosphate  (cytosol)
   Genes: WP_026763590.1 or WP_026764734.1

57. Phosphatidylglycerol synthase (n-C18:1), EC 2.7.8.5
   CDP-1,2-dioctadec-11-enoylglycerol + Glycerol 3-phosphate -> CMP + H+ + Phosphatidylglycerophosphate (dioctadec-11-enoyl, n-C18:1)  (cytosol)

58. Phosphatidylserine syntase (n-C18:1), EC 2.7.8.8
   CDP-1,2-dioctadec-11-enoylglycerol + L-Serine -> CMP + H+ + Phosphatidylserine (dioctadec-11-enoyl, n-C18:1)  (cytosol)
   Genes: WP_026763883.1

59. Phosphatidylserine decarboxylase (n-C18:1), EC 4.1.1.65
   H+ + Phosphatidylserine (dioctadec-11-enoyl, n-C18:1) -> CO2 + Phosphatidylethanolamine (dioctadec-11-enoyl, n-C18:1)  (cytosol)
   Genes: WP_026764735.1

60. Lysophospholipase L2 (2-acylglycerophosphoethanolamine, n-C18:1)
   2-Acyl-sn-glycero-3-phosphoethanolamine (n-C18:1) + H2O -> Sn-Glycero-3-phosphoethanolamine + H+ + Octadecenoate (n-C18:1)  (cytosol)

61. Glycerophosphodiester phosphodiesterase (Glycerophosphoethanolamine), EC 3.1.4.46
   Sn-Glycero-3-phosphoethanolamine + H2O -> Ethanolamine + Glycerol 3-phosphate + H+  (cytosol)
   Genes: WP_026763053.1

62. Glycerol-3-phosphate acyltransferase (C16:0), EC 2.3.1.15
   Glycerol 3-phosphate + Palmitoyl-ACP (n-C16:0ACP) -> 1-hexadecanoyl-sn-glycerol 3-phosphate + Acyl carrier protein  (cytosol)
   Genes: WP_037351986.1

63. Glycerol-3-phosphate acyltransferase (C16:1), EC 2.3.1.15
   Glycerol 3-phosphate + Cis-hexadec-9-enoyl-[acyl-carrier protein] (n-C16:1) -> 1-hexadec-9-enoyl-sn-glycerol 3-phosphate + Acyl carrier protein  (cytosol)
   Genes: WP_037351986.1

64. Glycerol-3-phosphate acyltransferase (C18:0), EC 2.3.1.15
   Glycerol 3-phosphate + Octadecanoyl-ACP (n-C18:0ACP) -> 1-octadecanoyl-sn-glycerol 3-phosphate + Acyl carrier protein  (cytosol)
   Genes: WP_037351986.1

65. Glycerol-3-phosphate acyltransferase (C18:1), EC 2.3.1.15
   Glycerol 3-phosphate + Cis-octadec-11-enoyl-[acyl-carrier protein] (n-C18:1) -> 1-octadec-11-enoyl-sn-glycerol 3-phosphate + Acyl carrier protein  (cytosol)
   Genes: WP_037351986.1

66. 1-octadec-7-enoyl-sn-glycerol 3-phosphate O-acyltransferase (n-C18:1), EC 2.3.1.51
   1-octadec-11-enoyl-sn-glycerol 3-phosphate + Cis-octadec-11-enoyl-[acyl-carrier protein] (n-C18:1) -> Acyl carrier protein + 1,2-dioctadec-11-enoyl-sn-glycerol 3-phosphate  (cytosol)
   Genes: WP_026763259.1

67. Glycerol-3-phosphate dehydrogenase (NAD), EC 1.1.1.94
   Glycerol 3-phosphate + NAD+ <-> Dihydroxyacetone phosphate + H+ + NADH  (cytosol)
   Genes: WP_026764076.1

68. Lysophospholipase L2 (2-acylglycerophosphoglycerol, n-C12:0)
   2-Acyl-sn-glycero-3-phosphoglycerol (n-C12:0) + H2O -> Dodecanoate (n-C12:0) + Glycerophosphoglycerol + H+  (cytosol)

69. 2-acyl-glycerophospho-ethanolamine acyltransferase (n-C12:0)
   2-Acyl-sn-glycero-3-phosphoethanolamine (n-C12:0) + ATP + Dodecanoate (n-C12:0) -> AMP + Phosphatidylethanolamine (didodecanoyl, n-C12:0) + Diphosphate  (cytosol)
   Genes: WP_026750742.1

70. 2-acyl-glycerophospho-glycerol acyltransferase (n-C12:0)
   2-Acyl-sn-glycero-3-phosphoglycerol (n-C12:0) + ATP + Dodecanoate (n-C12:0) -> AMP + Phosphatidylglycerol (didodecanoyl, n-C12:0) + Diphosphate  (cytosol)
   Genes: WP_026750742.1

71. Glycerophosphodiester phosphodiesterase (Glycerophosphoglycerol), EC 3.1.4.46
   Glycerophosphoglycerol + H2O -> Glycerol + Glycerol 3-phosphate + H+  (cytosol)
   Genes: WP_026763053.1

72. Lysophospholipase L2 (2-acylglycerophosphoglycerol, n-C18:0)
   2-Acyl-sn-glycero-3-phosphoglycerol (n-C18:0) + H2O -> Glycerophosphoglycerol + H+ + Octadecanoate (n-C18:0)  (cytosol)

73. 2-acyl-glycerophospho-ethanolamine acyltransferase (n-C18:0), EC 2.3.1.40
   2-Acyl-sn-glycero-3-phosphoethanolamine (n-C18:0) + ATP + Octadecanoate (n-C18:0) -> AMP + Phosphatidylethanolamine (dioctadecanoyl, n-C18:0) + Diphosphate  (cytosol)
   Genes: WP_026750742.1

74. 2-acyl-glycerophospho-glycerol acyltransferase (n-C18:0)
   2-Acyl-sn-glycero-3-phosphoglycerol (n-C18:0) + ATP + Octadecanoate (n-C18:0) -> AMP + Phosphatidylglycerol (dioctadecanoyl, n-C18:0) + Diphosphate  (cytosol)
   Genes: WP_026750742.1

75. Phosphatidate phosphatase (periplasmic, n-C18:1)
   H2O + 1,2-dioctadec-11-enoyl-sn-glycerol 3-phosphate -> 1,2-Diacyl-sn-glycerol (dioctadec-11-enoyl, n-C18:1) + Phosphate  (periplasm)

76. Phosphatidylglycerol phosphate phosphatase (periplasm, n-C14:0), EC 3.1.3.27
   H2O + Phosphatidylglycerophosphate (didodecanoyl, n-C12:0) -> Phosphatidylglycerol (didodecanoyl, n-C12:0) + Phosphate  (periplasm)
   Genes: WP_026763631.1

77. Phospholipase A1 (phosphatidylglycerol, n-C12:0) (periplasm)
   H2O + Phosphatidylglycerol (didodecanoyl, n-C12:0) -> 2-Acyl-sn-glycero-3-phosphoglycerol (n-C12:0) + Dodecanoate (n-C12:0) + H+  (periplasm)

78. Phosphatidylglycerol phosphate phosphatase (periplasm, n-C14:0)
   H2O + Phosphatidylglycerophosphate (ditetradecanoyl, n-C14:0) -> Phosphatidylglycerol (ditetradecanoyl, n-C14:0) + Phosphate  (periplasm)
   Genes: WP_026763631.1

79. Cardiolipin synthase (periplasmic, n-C14:0)
   2 Phosphatidylglycerol (ditetradecanoyl, n-C14:0) <-> Cardiolipin (tetratetradecanoyl, n-C14:0) + Glycerol  (periplasm)

80. Cardiolipin hydrolase (periplasm, n-C14:0)
   Cardiolipin (tetratetradecanoyl, n-C14:0) + H2O -> H+ + 1,2-ditetradecanoyl-sn-glycerol 3-phosphate + Phosphatidylglycerol (ditetradecanoyl, n-C14:0)  (periplasm)

81. Phosphatidate phosphatase (periplasmic, n-C14:0)
   H2O + 1,2-ditetradecanoyl-sn-glycerol 3-phosphate -> 1,2-Diacyl-sn-glycerol (ditetradecanoyl, n-C14:0) + Phosphate  (periplasm)

82. Phospholipase A1 (phosphatidylglycerol, n-C14:0) (periplasm)
   H2O + Phosphatidylglycerol (ditetradecanoyl, n-C14:0) -> 2-Acyl-sn-glycero-3-phosphoglycerol (n-C14:0) + H+ + Tetradecanoate (n-C14:0)  (periplasm)

83. Cardiolipin synthase (periplasmic, n-C14:1)
   2 Phosphatidylglycerol (ditetradec-7-enoyl, n-C14:1) <-> Cardiolipin (tetratetradec-7-enoyl, n-C14:1) + Glycerol  (periplasm)

84. Cardiolipin hydrolase (periplasm, n-C14:1)
   Cardiolipin (tetratetradec-7-enoyl, n-C14:1) + H2O -> H+ + 1,2-ditetradec-7-enoyl-sn-glycerol 3-phosphate + Phosphatidylglycerol (ditetradec-7-enoyl, n-C14:1)  (periplasm)

85. Phosphatidate phosphatase (periplasmic, n-C14:1)
   H2O + 1,2-ditetradec-7-enoyl-sn-glycerol 3-phosphate -> 1,2-Diacyl-sn-glycerol (ditetradec-7-enoyl, n-C14:1) + Phosphate  (periplasm)

86. Phospholipase A1 (phosphatidylglycerol, n-C14:1) (periplasm)
   H2O + Phosphatidylglycerol (ditetradec-7-enoyl, n-C14:1) -> 2-Acyl-sn-glycero-3-phosphoglycerol (n-C14:1) + H+ + Tetradecenoate (n-C14:1)  (periplasm)

87. Cardiolipin synthase (periplasmic, n-C16:1)
   2 Phosphatidylglycerol (dihexadec-9-enoyl, n-C16:1) <-> Cardiolipin (tetrahexadec-9-enoyl, n-C16:1) + Glycerol  (periplasm)

88. Cardiolipin hydrolase (periplasm, n-C16:1)
   Cardiolipin (tetrahexadec-9-enoyl, n-C16:1) + H2O -> H+ + 1,2-dihexadec-9-enoyl-sn-glycerol 3-phosphate + Phosphatidylglycerol (dihexadec-9-enoyl, n-C16:1)  (periplasm)

89. Phosphatidate phosphatase (periplasmic, n-C16:1)
   H2O + 1,2-dihexadec-9-enoyl-sn-glycerol 3-phosphate -> 1,2-Diacyl-sn-glycerol (dihexadec-9-enoyl, n-C16:1) + Phosphate  (periplasm)

90. Phospholipase A2 (phosphatidate, n-C16:1) (periplasm)
   H2O + 1,2-dihexadec-9-enoyl-sn-glycerol 3-phosphate -> 1-hexadec-9-enoyl-sn-glycerol 3-phosphate + H+ + Hexadecenoate (n-C16:1)  (periplasm)

91. Lysophospholipase L1 (2-acylglycerophosphotidate, n-C16:1) (periplasm)
   1-hexadec-9-enoyl-sn-glycerol 3-phosphate + H2O -> Glycerol 3-phosphate + H+ + Hexadecenoate (n-C16:1)  (periplasm)

92. Phosphatidylglycerol phosphate phosphatase (periplasm, n-C14:1)
   H2O + Phosphatidylglycerophosphate (ditetradec-7-enoyl, n-C14:1) -> Phosphatidylglycerol (ditetradec-7-enoyl, n-C14:1) + Phosphate  (periplasm)
   Genes: WP_026763631.1

93. Phosphatidylglycerol phosphate phosphatase (periplasm, n-C16:0), EC 3.1.3.27
   H2O + Phosphatidylglycerophosphate (dihexadecanoyl, n-C16:0) -> Phosphatidylglycerol (dihexadecanoyl, n-C16:0) + Phosphate  (periplasm)
   Genes: WP_026763631.1

94. Phospholipase A1 (phosphatidylglycerol, n-C16:0) (periplasm)
   H2O + Phosphatidylglycerol (dihexadecanoyl, n-C16:0) -> 2-Acyl-sn-glycero-3-phosphoglycerol (n-C16:0) + H+ + Hexadecanoate (n-C16:0)  (periplasm)

95. Phospholipase A2 (phosphatidylglycerol, n-C16:0) (periplasm)
   H2O + Phosphatidylglycerol (dihexadecanoyl, n-C16:0) -> 1-Acyl-sn-glycero-3-phosphoglycerol (n-C16:0) + H+ + Hexadecanoate (n-C16:0)  (periplasm)

96. Lysophospholipase L1 (2-acylglycerophosphoglycerol, n-C16:0) (periplasm)
   1-Acyl-sn-glycero-3-phosphoglycerol (n-C16:0) + H2O -> Glycerophosphoglycerol + H+ + Hexadecanoate (n-C16:0)  (periplasm)

97. Phosphatidylglycerol phosphate phosphatase (periplasm, n-C16:1), EC 3.1.3.27
   H2O + Phosphatidylglycerophosphate (dihexadec-9-enoyl, n-C16:1) -> Phosphatidylglycerol (dihexadec-9-enoyl, n-C16:1) + Phosphate  (periplasm)
   Genes: WP_026763631.1

98. Phosphatidylglycerol phosphate phosphatase (periplasm, n-C18:0), EC 3.1.3.27
   H2O + Phosphatidylglycerophosphate (dioctadecanoyl, n-C18:0) -> Phosphatidylglycerol (dioctadecanoyl, n-C18:0) + Phosphate  (periplasm)
   Genes: WP_026763631.1

99. Phospholipase A1 (phosphatidylglycerol, n-C18:0) (periplasm)
   H2O + Phosphatidylglycerol (dioctadecanoyl, n-C18:0) -> 2-Acyl-sn-glycero-3-phosphoglycerol (n-C18:0) + H+ + Octadecanoate (n-C18:0)  (periplasm)

100. Phosphatidylglycerol phosphate phosphatase (periplasm, n-C18:1), EC 3.1.3.27
   H2O + Phosphatidylglycerophosphate (dioctadec-11-enoyl, n-C18:1) -> Phosphatidylglycerol (dioctadec-11-enoyl, n-C18:1) + Phosphate  (periplasm)
   Genes: WP_026763631.1

101. Phospholipase A1 (phosphatidylglycerol, n-C18:1) (periplasm)
   H2O + Phosphatidylglycerol (dioctadec-11-enoyl, n-C18:1) -> 2-Acyl-sn-glycero-3-phosphoglycerol (n-C18:1) + H+ + Octadecenoate (n-C18:1)  (periplasm)

102. Phospholipase A2 (phosphatidylglycerol, n-C18:1) (periplasm)
   H2O + Phosphatidylglycerol (dioctadec-11-enoyl, n-C18:1) -> 1-Acyl-sn-glycero-3-phosphoglycerol (n-C18:1) + H+ + Octadecenoate (n-C18:1)  (periplasm)

103. Lysophospholipase L1 (2-acylglycerophosphoglycerol, n-C18:1) (periplasm)
   1-Acyl-sn-glycero-3-phosphoglycerol (n-C18:1) + H2O -> Glycerophosphoglycerol + H+ + Octadecenoate (n-C18:1)  (periplasm)

104. Phospholipase A1 (phosphatidylethanolamine, n-C12:0) (periplasm)
   H2O + Phosphatidylethanolamine (didodecanoyl, n-C12:0) -> 2-Acyl-sn-glycero-3-phosphoethanolamine (n-C12:0) + Dodecanoate (n-C12:0) + H+  (periplasm)

105. Phospholipase A1 (phosphatidylethanolamine, n-C14:1) (periplasm)
   H2O + Phosphatidylethanolamine (ditetradec-7-enoyl, n-C14:1) -> 2-Acyl-sn-glycero-3-phosphoethanolamine (n-C14:1) + H+ + Tetradecenoate (n-C14:1)  (periplasm)

106. Phospholipase A1 (phosphatidylethanolamine, n-C16:1) (periplasm)
   H2O + Phosphatidylethanolamine (dihexadec-9enoyl, n-C16:1) -> 2-Acyl-sn-glycero-3-phosphoethanolamine (n-C16:1) + H+ + Hexadecenoate (n-C16:1)  (periplasm)

107. Phospholipase A1 (phosphatidylethanolamine, n-C18:1) (periplasm)
   H2O + Phosphatidylethanolamine (dioctadec-11-enoyl, n-C18:1) -> 2-Acyl-sn-glycero-3-phosphoethanolamine (n-C18:1) + H+ + Octadecenoate (n-C18:1)  (periplasm)

108. Phospholipase A2 (phosphatidate, n-C16:0) (periplasm), EC 3.1.1.4
   H2O + 1,2-dihexadecanoyl-sn-glycerol 3-phosphate -> 1-hexadecanoyl-sn-glycerol 3-phosphate + H+ + Hexadecanoate (n-C16:0)  (periplasm)

109. Lysophospholipase L1 (2-acylglycerophosphotidate, n-C16:0) (periplasm), EC 3.1.1.5
   1-hexadecanoyl-sn-glycerol 3-phosphate + H2O -> Glycerol 3-phosphate + H+ + Hexadecanoate (n-C16:0)  (periplasm)

110. Phospholipase A2 (phosphatidylethanolamine, n-C14:0) (periplasm)
   H2O + Phosphatidylethanolamine (ditetradecanoyl, n-C14:0) -> 1-Acyl-sn-glycero-3-phosphoethanolamine (n-C14:0) + H+ + Tetradecanoate (n-C14:0)  (periplasm)

111. Lysophospholipase L1 (2-acylglycerophosphoethanolamine, n-C14:0) (periplasm)
   1-Acyl-sn-glycero-3-phosphoethanolamine (n-C14:0) + H2O -> Sn-Glycero-3-phosphoethanolamine + H+ + Tetradecanoate (n-C14:0)  (periplasm)

112. Phospholipase A2 (phosphatidylethanolamine, n-C16:0) (periplasm)
   H2O + Phosphatidylethanolamine (dihexadecanoyl, n-C16:0) -> 1-Acyl-sn-glycero-3-phosphoethanolamine (n-C16:0) + H+ + Hexadecanoate (n-C16:0)  (periplasm)

113. Lysophospholipase L1 (2-acylglycerophosphoethanolamine, n-C16:0) (periplasm)
   1-Acyl-sn-glycero-3-phosphoethanolamine (n-C16:0) + H2O -> Sn-Glycero-3-phosphoethanolamine + H+ + Hexadecanoate (n-C16:0)  (periplasm)

114. Phospholipase A2 (phosphatidylethanolamine, n-C18:0) (periplasm)
   H2O + Phosphatidylethanolamine (dioctadecanoyl, n-C18:0) -> 1-Acyl-sn-glycero-3-phosphoethanolamine (n-C18:0) + H+ + Octadecanoate (n-C18:0)  (periplasm)

115. Lysophospholipase L1 (2-acylglycerophosphoethanolamine, n-C18:0) (periplasm)
   1-Acyl-sn-glycero-3-phosphoethanolamine (n-C18:0) + H2O -> Sn-Glycero-3-phosphoethanolamine + H+ + Octadecanoate (n-C18:0)  (periplasm)

116. Sulfite reductase
   5 H+ + 3 NADH + Sulfite -> 3 H2O + Hydrogen sulfide + 3 NAD+  (cytosol)

Genes: WP_026750742.1, WP_026763465.1, WP_026763259.1, WP_026763590.1, WP_026764734.1, WP_037351986.1, WP_026764076.1, WP_026763053.1, WP_026763631.1, WP_026764735.1, WP_026763883.1